alpha-Linolenic acid metabolism - Campylobacter jejuni subsp. jejuni 81-176
KEGG pathway cjj00592
Organism: Campylobacter jejuni subsp. jejuni 81-176 (Prokaryotes > Bacteria > Campylobacterota > Campylobacter)
The steps and any description are KEGG's general ones. This genome's genes are matched to them by orthology.
Class: Metabolism > Lipid metabolism

Reactions
- Phosphatidylcholine => (9Z,12Z,15Z)-Octadecatrienoic acid. Phosphatidylcholine + H2O <=> 1-Acyl-sn-glycero-3-phosphocholine + (9Z,12Z,15Z)-Octadecatrienoic acid (R07859, EC 3.1.1.4). Catalysed by phospholipase A1/A2: pldA (CJJ81176_1350).
- Phosphatidylcholine => (9Z,12Z,15Z)-Octadecatrienoic acid. Phosphatidylcholine + H2O <=> 2-Acyl-sn-glycero-3-phosphocholine + (9Z,12Z,15Z)-Octadecatrienoic acid (R07860, EC 3.1.1.32). Catalysed by phospholipase A1/A2: pldA.
